. (ModelSEED/MicrobiomeNotebooks): Citrate cycle (TCA cycle)
Organism: Ligilactobacillus ruminis ATCC 25644
6 reactions and 4 genes.
The model file names no subsystems; reactions are grouped by the subsystem or pathway that their identifiers have in BiGG, VMH, KEGG or MetaCyc, so a group may be only a fragment of its pathway.

reaction | equation | compartment | EC | gene rule | PMID
rxn00250_c0: Pyruvate:carbon-dioxide ligase (ADP-forming) | ATP + Pyruvate + H2CO3 <=> ADP + Phosphate + Oxaloacetate + H+ | cytosol | 6.4.1.1 | HPANHD_07070 | -
rxn00256_c0: acetyl-CoA:oxaloacetate C-acetyltransferase (thioester-hydrolysing) | H2O + Acetyl-CoA + Oxaloacetate => CoA + H+ + Citrate | cytosol | 2.3.3.1, 2.3.3.16, 2.3.3.3 | HPANHD_03450 | -
rxn00974_c0: citrate hydro-lyase (cis-aconitate-forming) | Citrate <=> H2O + cis-Aconitate | cytosol | 4.2.1.3, 4.2.1.4 | HPANHD_03445 | -
rxn01388_c0: isocitrate hydro-lyase (cis-aconitate-forming) | Isocitrate <=> H2O + cis-Aconitate | cytosol | 4.2.1.3 | HPANHD_03445 | -
rxn01387_c0: Isocitrate:NADP+ oxidoreductase (decarboxylating) | NADP + Isocitrate <=> NADPH + H+ + Oxalosuccinate | cytosol | 1.1.1.42 | HPANHD_03455 | -
rxn00199_c0: oxalosuccinate carboxy-lyase (2-oxoglutarate-forming) | H+ + Oxalosuccinate => CO2 + 2-Oxoglutarate | cytosol | 1.1.1.42, 4.1.1.- | HPANHD_03455 | -